XR_RA (itsamit/BovineGut): Glycolysis / Gluconeogenesis
Organism: an organism or community that the file does not name
35 reactions and 40 genes.
The model file names no subsystems; reactions are grouped by the subsystem or pathway that their identifiers have in BiGG, VMH, KEGG or MetaCyc, so a group may be only a fragment of its pathway.

reaction | equation | compartment | EC | gene rule | PMID
ATP oxaloacetate carboxy lyase transphosphorylatingphosphoenolpyruvate forming | Oxaloacetate + ATP -> CO2 + Phosphoenolpyruvate + ADP | c0ra | 4.1.1.49 | fig|6666666.1104744.peg.1942 | -
ITP oxaloacetate carboxy lyase adding ITP phosphoenolpyruvate forming | ITP + Oxaloacetate <-> IDP + CO2 + Phosphoenolpyruvate | c0ra | 4.1.1.32 | fig|6666666.1104744.peg.1099 | -
2 phospho D glycerate hydro lyase phosphoenolpyruvate forming | 2-Phospho-D-glycerate <-> H2O + Phosphoenolpyruvate | c0ra | 4.2.1.11 | fig|6666666.1104744.peg.3073 | -
ATP pyruvate 2 O phosphotransferase | ATP + Pyruvate -> ADP + Phosphoenolpyruvate + H+ | c0ra | 2.7.1.40 | fig|6666666.1104744.peg.4263 | - Closed in the default model.
D-Glyceraldehyde-3-phosphate:NAD+ oxidoreductase(phosphorylating) | NAD + Phosphate + Glyceraldehyde3-phosphate <-> 1,3-Bisphospho-D-glycerate + NADH + H+ | c0ra | 1.2.1.12, 1.2.1.59 | fig|6666666.1104744.peg.667 | -
ATP:3-phospho-D-glycerate 1-phosphotransferase | ATP + 3-Phosphoglycerate <-> ADP + 1,3-Bisphospho-D-glycerate | c0ra | 2.7.2.3 | fig|6666666.1104744.peg.1122 | -
3 phospho D glycerate 1 2 phosphomutase | H+ + 1,3-Bisphospho-D-glycerate <-> DPG | c0ra | 5.4.2.1, 5.4.2.4 | fig|6666666.1104744.peg.3166 | -
GTP oxaloacetate carboxy lyase adding GTPphosphoenolpyruvate forming | GTP + Oxaloacetate -> CO2 + GDP + Phosphoenolpyruvate | c0ra | 4.1.1.32 | fig|6666666.1104744.peg.1099 | -
D glyceraldehyde 3 phosphate aldose ketose isomerase | Glyceraldehyde3-phosphate <-> Glycerone-phosphate | c0ra | 5.3.1.1 | fig|6666666.1104744.peg.100 | -
D-Glucose-1-phosphate:D-glucose-1-phosphate 6-phosphotransferase | 2 H+ + 2 Glucose-1-phosphate <-> alpha-D-glucose-1,6-biphosphate + D-Glucose | c0ra | 2.7.1.41 | fig|6666666.1104744.peg.2354 or fig|6666666.1104744.peg.2347 or fig|6666666.1104744.peg.205 | -
protein-N(pi)-phosphohistidine:D-glucose 6-phosphotransferase | D-Glucose + Protein N-pros-phosphohistidine <-> Protein histidine + 6-O-phosphonato-alpha-D-glucopyranose | c0ra | - | - | -
Protein-N(pai)-phosphohistidine:sugar N(pai)-phosphotransferase | D-Glucose + Protein N-pros-phosphohistidine -> Protein histidine + D-glucose-6-phosphate | c0ra | 2.7.1.69 | - | - Closed in the default model.
alpha-D-Glucose 6-phosphate ketol-isomerase | D-glucose-6-phosphate <-> beta-D-Glucose 6-phosphate | c0ra | 5.1.3.15, 5.3.1.9 | fig|6666666.1104744.peg.2309 | -
beta-D-Glucose 6-phosphate ketol-isomerase | beta-D-Glucose 6-phosphate <-> D-fructose-6-phosphate | c0ra | 5.3.1.9 | fig|6666666.1104744.peg.2309 | -
alpha-D-Glucose 1-phosphate 1,6-phosphomutase | Glucose-1-phosphate <-> D-glucose-6-phosphate | c0ra | 5.4.2.2, 5.4.2.5 | - | -
2-Phospho-D-glycerate 2,3-phosphomutase | 2-Phospho-D-glycerate <-> 3-Phosphoglycerate | c0ra | 5.4.2.1, 5.4.2.11, 5.4.2.12 | fig|6666666.1104744.peg.98 or fig|6666666.1104744.peg.97 | -
Ethanol:NAD+ oxidoreductase | Ethanol + NAD <-> NADH + H+ + Acetaldehyde | c0ra | 1.1.1.1, 1.1.1.71 | fig|6666666.1104744.peg.3371 or fig|6666666.1104744.peg.3437 or fig|6666666.1104744.peg.3680 or fig|6666666.1104744.peg.3680 or fig|6666666.1104744.peg.3371 or fig|6666666.1104744.peg.3437 | -
pyruvate thiamin diphosphate acetaldehydetransferase decarboxylating | Pyruvate + TPP + H+ -> 2-Hydroxyethyl-ThPP + CO2 | c0ra | 1.2.4.1, 2.2.1.6, 4.1.1.1 | (fig|6666666.1104744.peg.526) and (fig|6666666.1104744.peg.524 or fig|6666666.1104744.peg.644) | -
ATP oxaloacetate carboxy lyase transphosphorylatingphosphoenolpyruvate forming | Oxaloacetate + ATP -> CO2 + Phosphoenolpyruvate + ADP | c0pr | 4.1.1.49 | fig|6666666.670881.peg.2389 | -
ITP oxaloacetate carboxy lyase adding ITP phosphoenolpyruvate forming | Oxaloacetate + ITP <-> Phosphoenolpyruvate + IDP + CO2 | c0pr | 4.1.1.32 | fig|6666666.670881.peg.2569 | -
ATP pyruvate 2 O phosphotransferase | ATP + Pyruvate <-> ADP + Phosphoenolpyruvate + H+ | c0pr | 2.7.1.40 | fig|6666666.670881.peg.705 | -
2 phospho D glycerate hydro lyase phosphoenolpyruvate forming | 2-Phospho-D-glycerate <-> H2O + Phosphoenolpyruvate | c0pr | 4.2.1.11 | fig|6666666.670881.peg.1163 or fig|6666666.670881.peg.1773 | -
D-Glyceraldehyde-3-phosphate:NAD+ oxidoreductase(phosphorylating) | NAD + Phosphate + Glyceraldehyde3-phosphate <-> 1,3-Bisphospho-D-glycerate + NADH + H+ | c0pr | 1.2.1.12, 1.2.1.59 | fig|6666666.670881.peg.1764 | -
ATP:3-phospho-D-glycerate 1-phosphotransferase | ATP + 3-Phosphoglycerate <-> ADP + 1,3-Bisphospho-D-glycerate | c0pr | 2.7.2.3 | fig|6666666.670881.peg.1723 | -
3 phospho D glycerate 1 2 phosphomutase | H+ + 1,3-Bisphospho-D-glycerate <-> DPG | c0pr | 5.4.2.1, 5.4.2.4 | fig|6666666.670881.peg.304 or fig|6666666.670881.peg.1026 | -
GTP oxaloacetate carboxy lyase adding GTPphosphoenolpyruvate forming | Oxaloacetate + GTP -> CO2 + GDP + Phosphoenolpyruvate | c0pr | 4.1.1.32 | fig|6666666.670881.peg.2569 | -
D glyceraldehyde 3 phosphate aldose ketose isomerase | Glyceraldehyde3-phosphate <-> Glycerone-phosphate | c0pr | 5.3.1.1 | fig|6666666.670881.peg.1960 | -
D-Glucose-1-phosphate:D-glucose-1-phosphate 6-phosphotransferase | 2 H+ + 2 Glucose-1-phosphate -> alpha-D-glucose-1,6-biphosphate + D-Glucose | c0pr | 2.7.1.41 | fig|6666666.670881.peg.2365 or fig|6666666.670881.peg.910 | - Closed in the default model.
D glucose 1 epimerase | D-Glucose <-> beta-D-Glucose | c0pr | 5.1.3.3 | fig|6666666.670881.peg.430 or fig|6666666.670881.peg.433 | -
2-Phospho-D-glycerate 2,3-phosphomutase | 2-Phospho-D-glycerate <-> 3-Phosphoglycerate | c0pr | 5.4.2.1, 5.4.2.11, 5.4.2.12 | fig|6666666.670881.peg.2464 | -
alpha-D-Glucose 1-phosphate 1,6-phosphomutase | Glucose-1-phosphate <-> D-glucose-6-phosphate | c0pr | 5.4.2.2, 5.4.2.5 | fig|6666666.670881.peg.1133 or fig|6666666.670881.peg.1883 | -
alpha-D-Glucose 6-phosphate ketol-isomerase | D-glucose-6-phosphate <-> beta-D-Glucose 6-phosphate | c0pr | 5.1.3.15, 5.3.1.9 | fig|6666666.670881.peg.1882 | -
beta-D-Glucose 6-phosphate ketol-isomerase | beta-D-Glucose 6-phosphate <-> D-fructose-6-phosphate | c0pr | 5.3.1.9 | fig|6666666.670881.peg.1882 | -
pyruvate thiamin diphosphate acetaldehydetransferase decarboxylating | TPP + Pyruvate + H+ -> 2-Hydroxyethyl-ThPP + CO2 | c0pr | 1.2.4.1, 2.2.1.6, 4.1.1.1 | fig|6666666.670881.peg.1138 and fig|6666666.670881.peg.1137 | -
rxn00544 | 2-Hydroxyethyl-ThPP -> Acetaldehyde + TPP | c0pr | 4.1.1.1 | unknown gene | -

Genes: fig|6666666.1104744.peg.1942, fig|6666666.1104744.peg.1099, fig|6666666.1104744.peg.4263, fig|6666666.1104744.peg.667, fig|6666666.1104744.peg.2309, fig|6666666.1104744.peg.100, fig|6666666.1104744.peg.2354, fig|6666666.1104744.peg.2347, fig|6666666.1104744.peg.205, fig|6666666.1104744.peg.1122, fig|6666666.1104744.peg.98, fig|6666666.1104744.peg.97, fig|6666666.1104744.peg.3371, fig|6666666.1104744.peg.3437, fig|6666666.1104744.peg.3680, fig|6666666.1104744.peg.526, fig|6666666.1104744.peg.524, fig|6666666.1104744.peg.644, fig|6666666.1104744.peg.3073, fig|6666666.1104744.peg.3166, fig|6666666.670881.peg.2389, fig|6666666.670881.peg.2569, fig|6666666.670881.peg.705, fig|6666666.670881.peg.1764, fig|6666666.670881.peg.1882, fig|6666666.670881.peg.1960, fig|6666666.670881.peg.2365, fig|6666666.670881.peg.910, fig|6666666.670881.peg.1723, fig|6666666.670881.peg.2464, fig|6666666.670881.peg.1138, fig|6666666.670881.peg.1137, fig|6666666.670881.peg.1163, fig|6666666.670881.peg.1773, fig|6666666.670881.peg.304, fig|6666666.670881.peg.1026, fig|6666666.670881.peg.1133, fig|6666666.670881.peg.1883, fig|6666666.670881.peg.430, fig|6666666.670881.peg.433